SRR9222218.asm1 (Gibbons-Lab/2021_microbiome_course_data): Metabolite Repair
Organism: an organism or community that the file does not name
8 reactions and 2 genes.
The model file names no subsystems; reactions are grouped by the subsystem or pathway that their identifiers have in BiGG, VMH, KEGG or MetaCyc, so a group may be only a fragment of its pathway.

1. NADH hydratase (NADHHR)
   H2O + Nicotinamide adenine dinucleotide - reduced → (R)-NADHX  (cytosol)
   Genes: k141_106_4 (can also be spontaneous)

2. NADHX epimerase (NADHXE)
   Adenosine 5'-(3-{5-[(2S)-5-carbamoyl-2-hydroxy-3,4-dihydropyridin-1-yl]-5-deoxy-?-D-ribofuranosyl} dihydrogen diphosphate) ⇌ (R)-NADHX  (cytosol)
   Genes: k141_142_7

3. NADH hydratase (NADHHS)
   H2O + Nicotinamide adenine dinucleotide - reduced → Adenosine 5'-(3-{5-[(2S)-5-carbamoyl-2-hydroxy-3,4-dihydropyridin-1-yl]-5-deoxy-?-D-ribofuranosyl} dihydrogen diphosphate)  (cytosol)
   Genes: k141_106_4 (can also be spontaneous)

4. NADHX dehydratase (NADHXD)
   ADP + Adenosine 5'-(3-{5-[(2S)-5-carbamoyl-2-hydroxy-3,4-dihydropyridin-1-yl]-5-deoxy-?-D-ribofuranosyl} dihydrogen diphosphate) → AMP + H+ + Nicotinamide adenine dinucleotide - reduced + Phosphate  (cytosol)
   Genes: k141_142_7

5. NADPH hydratase (NADPHHR)
   H2O + Nicotinamide adenine dinucleotide phosphate - reduced → (R)-NADPHX  (cytosol)
   Genes: k141_106_4 (can also be spontaneous)

6. NADPHX epimerase (NADPHXE)
   (R)-NADPHX ⇌ (S)-NADPHX  (cytosol)
   Genes: k141_142_7

7. NADPHX dehydratase (NADPHXD)
   ADP + (S)-NADPHX → AMP + H+ + Nicotinamide adenine dinucleotide phosphate - reduced + Phosphate  (cytosol)
   Genes: k141_142_7

8. NADPH hydratase (NADPHHS)
   H2O + Nicotinamide adenine dinucleotide phosphate - reduced → (S)-NADPHX  (cytosol)
   Genes: k141_106_4 (can also be spontaneous)

Genes: k141_106_4, k141_142_7